Organism: Drosophila melanogaster
Category: Metabolic

Description
A triglyceride (TG, triacylglycerol, TAG, or triacylglyceride) is an ester derived from glycerol and three fatty acids. Triglycerides are the main constituents of body fat in humans and other animals, as well as vegetable fat (Wikipedia). De novo biosynthesis of triglycerides is also known as the phosphatidic acid pathway. All membrane-localized enzymes are coloured dark green in the image. First, dihydroxyacetone phosphate (or glycerone phosphate) from glycolysis is used by the cytoplasmic enzyme glycerol-3-phosphate dehydrogenase [NAD(+)] to synthesize sn-glycerol 3-phosphate. Second, the mitochondrial outer membrane enzyme glycerol-3-phosphate acyltransferase esterifies an acyl-group to the sn-1 position of sn-glycerol 3-phosphate to form 1-acyl-sn-glycerol 3-phosphate (lysophosphatidic acid or LPA). The next three steps are localized to the endoplasmic reticulum membrane. The enzyme 1-acyl-sn-glycerol-3-phosphate acyltransferase converts LPA into phosphatidic acid (1,2-diacyl-sn-glycerol 3-phosphate) by esterifying an acyl-group to the sn-2 position of the glycerol backbone. Next, phosphatidate phosphatase catalyzes the conversion of phosphatidic acid into diacylglycerol. Last, the enzyme diacylglycerol O-acyltransferase synthesizes triacylglycerol from diacylglycerol and a fatty acyl-CoA.

Proteins
Putative phosphatidate phosphatase (wun, Q9V576); BcDNA.GH07066 (mino, Q9Y137); O-acyltransferase (CG8112, Q8MYW9); 1-acyl-sn-glycerol-3-phosphate acyltransferase (Agpat1, Q9VYJ4); Glycerol-3-phosphate dehydrogenase [NAD(+)], cytoplasmic (Gpdh, Q9VML0)

Metabolites
Arachidonyl-CoA; Coenzyme A; DG(18:2(9Z,12Z)/20:4(5Z,8Z,11Z,14Z)/0:0); Dihydroxyacetone phosphate; Glycerol 3-phosphate; Hydrogen Ion; LPA(18:2(9Z,12Z)/0:0); Linoleoyl-CoA; NAD; NADH; PA(18:2(9Z,12Z)/20:4(5Z,8Z,11Z,14Z)); Phosphate; TG(18:2(9Z,12Z)/20:4(5Z,8Z,11Z,14Z)/20:4(5Z,8Z,11Z,14Z))[iso3]; Water

Reactions
1. NADH + Dihydroxyacetone phosphate + Hydrogen Ion => NAD + Glycerol 3-phosphate; catalyst: Glycerol-3-phosphate dehydrogenase [NAD(+)], cytoplasmic (Gpdh)
2. Linoleoyl-CoA + Glycerol 3-phosphate => Coenzyme A + LPA(18:2(9Z,12Z)/0:0); catalyst: BcDNA.GH07066 (mino)
3. Transport: LPA(18:2(9Z,12Z)/0:0) [Mitochondrial Outer Membrane] => LPA(18:2(9Z,12Z)/0:0) [Endoplasmic Reticulum Membrane]
4. Arachidonyl-CoA + LPA(18:2(9Z,12Z)/0:0) => Coenzyme A + PA(18:2(9Z,12Z)/20:4(5Z,8Z,11Z,14Z)); catalyst: 1-acyl-sn-glycerol-3-phosphate acyltransferase (Agpat1)
5. Water + PA(18:2(9Z,12Z)/20:4(5Z,8Z,11Z,14Z)) => DG(18:2(9Z,12Z)/20:4(5Z,8Z,11Z,14Z)/0:0) + Phosphate; catalyst: Phosphatidate phosphatase (wun)
6. Arachidonyl-CoA + DG(18:2(9Z,12Z)/20:4(5Z,8Z,11Z,14Z)/0:0) => Coenzyme A + TG(18:2(9Z,12Z)/20:4(5Z,8Z,11Z,14Z)/20:4(5Z,8Z,11Z,14Z))[iso3]; catalyst: O-acyltransferase (CG8112)

Linked pathways
Glycolysis via Dihydroxyacetone phosphate

Pathway: De Novo Triacylglycerol Biosynthesis TG(18:2(9Z,12Z)/20:4(5Z,8Z,11Z,14Z)/20:4(5Z,8Z,11Z,14Z)) (SMP0096139, PW097162)